BbigeminaBOND (maureencarey/paradigm): Starch and sucrose metabolism
Organism: an organism or community that the file does not name
4 reactions and 3 genes.
The model file names no subsystems; reactions are grouped by the subsystem or pathway that their identifiers have in BiGG, VMH, KEGG or MetaCyc, so a group may be only a fragment of its pathway.

1. ATP:D-fructose 6-phosphotransferase, EC 2.7.1.4, 2.7.1.1
   ATP + Beta-D-fructose => ADP + Beta-D-Fructose 6-phosphate + H+  (cytosol)
   Genes: BBBOND_0100480-t26_1-p1 or BBBOND_0300340-t26_1-p1

2. Glucosylglycerol-phosphate synthase, EC 2.4.1.213
   ADPglucose + Glycerol 3-phosphate => ADP + 2-(beta-D-Glucosyl)-sn-glycerol 3-phosphate + H+  (cytosol)
   Genes: BBBOND_0212170-t26_1-p1

3. UDPglucose:D-glucose-6-phosphate 1-alpha-D-glucosyltransferase, EC 2.4.1.15
   Alpha-D-glucose 6 phosphate + UDPglucose => H+ + Alpha,alpha'-Trehalose 6-phosphate + UDP  (cytosol)
   Genes: BBBOND_0212170-t26_1-p1

4. Beta-glucoside kinase
   ATP + Cellobiose + H2O => ADP + D-Glucose 6-phosphate + D-Glucose + H+  (cytosol)